Galactose metabolism in Treponema primitia ZAS-2
Subsystem of KBase model GCF_000214375.1, a genome-scale metabolic model of Treponema primitia ZAS-2. It holds 4 reactions and 12 genes.
The model file names no subsystems; reactions are grouped by the subsystem or pathway that their identifiers have in BiGG, VMH, KEGG or MetaCyc, so a group may be only a fragment of its pathway.

1. ATP:D-tagatose-6-phosphate 1-phosphotransferase, EC 2.7.1.11, 2.7.1.144, 2.7.1.56
   ATP + D-Tagatose 6-phosphate ⇌ ADP + H+ + D-Tagatose 1,6-biphosphate  (cytosol)
   Genes: TREPR_RS05395 or TREPR_RS02695
   KEGG R03236

2. UDPglucose 4-epimerase, EC 5.1.3.2
   UDP-glucose ⇌ UDP-galactose  (cytosol)
   Genes: TREPR_RS01890 and TREPR_RS17390 and TREPR_RS16365 and TREPR_RS01190 and TREPR_RS17360 and TREPR_RS09390 and TREPR_RS08185
   KEGG R00291

3. UDP-D-galactopyranose furanomutase, EC 5.4.99.9
   UDP-galactose ⇌ UDP-D-galacto-1,4-furanose  (cytosol)
   Genes: TREPR_RS07420
   KEGG R00505

4. ATP:D-galactose 1-phosphotransferase, EC 2.7.1.6
   ATP + Galactose ⇌ ADP + H+ + D-Galactose 1-phosphate  (cytosol)
   Genes: TREPR_RS06140 and TREPR_RS01070
   KEGG R01092